Pathway: Exopolysaccharide biosynthesis - Aeromonas sp. CU5
KEGG pathway aem00543
Organism: Aeromonas sp. CU5 (Prokaryotes > Bacteria > other Gammaproteobacteria > Aeromonas)
Projected from a reference pathway through KEGG orthologs, so not all of it need apply to this organism.
Class: Metabolism > Glycan biosynthesis and metabolism

Genes
* pgaC (CK911_19545): poly-beta-1,6 N-acetyl-D-glucosamine synthase [K11936; EC 2.4.1.-]
* CK911_16515: serine O-acetyltransferase [K00640; EC 2.3.1.30]
